# One carbon pool by folate - Arthrobacter sp. 24S4-2
KEGG pathway artz00670
Organism: Arthrobacter sp. 24S4-2 (Prokaryotes > Bacteria > Actinomycetota > Arthrobacter)
Derived from the reference map by orthology, which does not show that the pathway is active here.
Only part of this genome's gene assignments is listed here.
Class: Metabolism > Metabolism of cofactors and vitamins

Reactions
Tetrahydrofolate <=> 5,10-Methylenetetrahydrofolate. 5,10-Methylenetetrahydrofolate + Glycine + H2O <=> Tetrahydrofolate + L-Serine (R00945, EC 2.1.2.1). Catalysed by glycine hydroxymethyltransferase: FCN77_22565.
Choline => Betaine aldehyde. Choline + Acceptor <=> Betaine aldehyde + Reduced acceptor (R01025, EC 1.1.99.1). Catalysed by choline dehydrogenase: betA (FCN77_23420).
Tetrahydrofolate <=> 5,10-Methylenetetrahydrofolate. [Protein]-S8-aminomethyldihydrolipoyllysine + Tetrahydrofolate <=> Dihydrolipoylprotein + 5,10-Methylenetetrahydrofolate + Ammonia (R04125, EC 2.1.2.10). Catalysed by glycine cleavage system T protein (aminomethyltransferase): gcvT (FCN77_04305), gcvT (FCN77_22575).
5,10-Methenyltetrahydrofolate => Folinic acid. Folinic acid <=> 5,10-Methenyltetrahydrofolate + H2O (R02300, EC 2.1.2.10). Catalysed by glycine cleavage system T protein (aminomethyltransferase): gcvT.
10-Formyltetrahydrofolate => Tetrahydrofolate. 10-Formyltetrahydrofolate + H2O <=> Formate + Tetrahydrofolate (R00944, EC 3.5.1.10). Catalysed by formyltetrahydrofolate deformylase: purU (FCN77_06515), purU (FCN77_22890), purU (FCN77_23410).
10-Formyltetrahydrofolate <=> Tetrahydrofolate. 10-Formyltetrahydrofolate + 1-(5'-Phosphoribosyl)-5-amino-4-imidazolecarboxamide <=> Tetrahydrofolate + 1-(5'-Phosphoribosyl)-5-formamido-4-imidazolecarboxamide (R04560, EC 2.1.2.3). Catalysed by phosphoribosylaminoimidazolecarboxamide formyltransferase / IMP cyclohydrolase: purH (FCN77_06390).

Other genes on the map
gcvP (FCN77_04300): glycine cleavage system P protein (glycine dehydrogenase) [K00281; EC 1.4.4.2]
gcvP (FCN77_22580): glycine cleavage system P protein (glycine dehydrogenase) [K00281; EC 1.4.4.2]
lpdA (FCN77_09025): dihydrolipoyl dehydrogenase [K00382; EC 1.8.1.4]
gcvH (FCN77_04310): glycine cleavage system H protein [K02437]
gcvH (FCN77_08680): glycine cleavage system H protein [K02437]
gcvH (FCN77_22570): glycine cleavage system H protein [K02437]

Modules complete in this genome
Glycine cleavage system (M00621)
